Citrate cycle (TCA cycle) in Odoribacter splanchnicus
Subsystem of 28118.6 (emmamglass/PATHGENN), a genome-scale metabolic model of Odoribacter splanchnicus. It holds 4 reactions and 11 genes.
The model file names no subsystems; reactions are grouped by the subsystem or pathway that their identifiers have in BiGG, VMH, KEGG or MetaCyc, so a group may be only a fragment of its pathway.
Identifiers like ntm:BTDUT50_06685 are KEGG genes, often of other species, which seem to stand in for this genome's matching genes.

1. Pyruvic Carboxylase, EC 6.4.1.1
   ATP + Pyruvate + H2CO3 => Oxaloacetate + ADP + Phosphate + H+  (cytosol)
   Genes: ntm:BTDUT50_06685 or meu:ACJ67_07270 or osp:Odosp_1622

2. Malate Dehydrogenase (Nad), EC 1.1.1.299, 1.1.1.37
   NAD + L-Malate <=> NADH + Oxaloacetate + H+  (cytosol)
   Genes: osp:Odosp_3284

3. Complex_II, EC 1.3.5.1
   Succinate + Q <=> QH2 + Fumarate  (cytosol)
   Genes: caba:SBC2_75270 or osp:Odosp_3236 or osp:Odosp_3235 or osp:Odosp_3237 or pmx:PERMA_0358

4. Fumarate Hydratase, EC 4.2.1.2
   L-Malate <=> H2O + Fumarate  (cytosol)
   Genes: pdi:BDI_1650 or osp:Odosp_0532

Genes: ntm:BTDUT50_06685, meu:ACJ67_07270, osp:Odosp_1622, caba:SBC2_75270, osp:Odosp_3236, osp:Odosp_3235, osp:Odosp_3237, pmx:PERMA_0358, pdi:BDI_1650, osp:Odosp_0532, osp:Odosp_3284